One subsystem of Bacteroides_caccae (ChildrenGutMicrobialGEMs), a genome-scale metabolic model of Bacteroides caccae: 26 reactions.

1. Hexadecanoyl-[acyl-carrier protein]:malonyl-CoA, EC 1.3.1.9
   H+ + NADH + (2E)-Hexadecenoyl-[acp] → NAD + hexadecanoyl-acp  (cytosol)
   KEGG R04969

2. (3R)-3-Hydroxyoctanoyl-[acyl-carrier-protein]:NADP+ oxidoreductase, EC 1.1.1.100
   NADP + (R)-3-Hydroxyoctanoyl-[acyl-carrier protein] ⇌ H+ + NADPH + 3-oxooctanoyl-acp  (cytosol)
   KEGG R04536

3. Dodecanoyl-[acyl-carrier protein]:malonyl-CoA, EC 1.3.1.9
   H+ + NADH + (2E)-Dodecenoyl-[acp] → NAD + Dodecanoyl-ACP  (cytosol)
   KEGG R04724

4. dodecanoyl-[acyl-carrier-protein]:malonyl-[acyl-carrier-protein], EC 2.3.1.179
   H+ + Malonyl-acyl-carrierprotein- + Dodecanoyl-ACP → ACP + CO2 + 3-oxotetradecanoyl-acp  (cytosol)
   KEGG R04726

5. (3R)-3-Hydroxytetradecanoyl-[acyl-carrier-protein]:NADP+, EC 1.1.1.100
   HMA + NADP ⇌ H+ + NADPH + 3-oxotetradecanoyl-acp  (cytosol)
   KEGG R04566

6. malonyl-ACP:[acyl-carrier-protein] transferase, EC 2.3.1.0
   ACP + Malonyl-CoA ⇌ CoA + Malonyl-acyl-carrierprotein-  (cytosol)
   KEGG R01626

7. butyryl-[acyl-carrier protein]:malonyl-[acyl-carrier-protein], EC 2.3.1.179
   H+ + Malonyl-acyl-carrierprotein- + Butyryl-ACP → ACP + CO2 + 3-Oxohexanoyl-[acp]  (cytosol)
   KEGG R04952

8. (3R)-3-Hydroxyhexanoyl-[acyl-carrier-protein]:NADP+ oxidoreductase, EC 1.1.1.100
   NADP + D-3-Hydroxyhexanoyl-[acp] ⇌ H+ + NADPH + 3-Oxohexanoyl-[acp]  (cytosol)
   KEGG R04953

9. acetyl-CoA:[acyl-carrier-protein] S-acetyltransferase, EC 2.3.1.179
   ACP + Acetyl-CoA ⇌ CoA + Acetyl-ACP  (cytosol)
   KEGG R01624

10. Acyl-[acyl-carrier-protein]:malonyl-[acyl-carrier-protein], EC 2.3.1.179
   H+ + Malonyl-acyl-carrierprotein- + Acetyl-ACP → ACP + CO2 + Acetoacetyl-ACP  (cytosol)
   KEGG R04355

11. (3R)-3-Hydroxybutanoyl-[acyl-carrier protein]:NADP+ oxidoreductase, EC 1.1.1.100
   NADP + (R)-3-Hydroxybutanoyl-[acyl-carrier protein] ⇌ H+ + NADPH + Acetoacetyl-ACP  (cytosol)
   KEGG R04533

12. hexanoyl-[acyl-carrier protein]:malonyl-[acyl-carrier-protein], EC 2.3.1.179
   H+ + Malonyl-acyl-carrierprotein- + Hexanoyl-ACP → ACP + CO2 + 3-oxooctanoyl-acp  (cytosol)
   KEGG R04957

13. Decanoyl-[acyl-carrier protein]:malonyl-[acyl-carrier-protein], EC 2.3.1.179
   H+ + Malonyl-acyl-carrierprotein- + Decanoyl-ACP → ACP + CO2 + 3-oxododecanoyl-acp  (cytosol)
   KEGG R04963

14. (3R)-3-Hydroxydodecanoyl-[acyl-carrier-protein]:NADP+ oxidoreductase, EC 1.1.1.100
   NADP + D-3-Hydroxydodecanoyl-[acp] ⇌ H+ + NADPH + 3-oxododecanoyl-acp  (cytosol)
   KEGG R04964

15. Tetradecanoyl-[acyl-carrier protein]:malonyl-[acyl-carrier-protein], EC 2.3.1.179
   H+ + Malonyl-acyl-carrierprotein- + Myristoyl-ACP → ACP + CO2 + 3-oxohexadecanoyl-acp  (cytosol)
   KEGG R04968

16. (3R)-3-Hydroxypalmitoyl-[acyl-carrier-protein]:NADP+ oxidoreductase, EC 1.1.1.100
   NADP + R-3-hydroxypalmitoyl-acyl-carrierprotein- ⇌ H+ + NADPH + 3-oxohexadecanoyl-acp  (cytosol)
   KEGG R04543

17. Octanoyl-[acyl-carrier protein]:malonyl-[acyl-carrier-protein], EC 2.3.1.179
   H+ + Malonyl-acyl-carrierprotein- + Octanoyl-ACP → ACP + CO2 + 3-oxodecanoyl-acp  (cytosol)
   KEGG R04960

18. (3R)-3-Hydroxydecanoyl-[acyl-carrier-protein]:NADP+ oxidoreductase, EC 1.1.1.100
   NADP + (R)-3-Hydroxydecanoyl-[acyl-carrier protein] ⇌ H+ + NADPH + 3-oxodecanoyl-acp  (cytosol)
   KEGG R04534

19. Butyryl-[acyl-carrier protein]:malonyl-CoA, EC 1.3.1.9
   H+ + NADH + But-2-enoyl-[acyl-carrier protein] → NAD + Butyryl-ACP  (cytosol)
   KEGG R04429

20. Octanoyl-[acyl-carrier protein]:malonyl-CoA, EC 1.3.1.9
   H+ + NADH + (2E)-Octenoyl-[acp] → NAD + Octanoyl-ACP  (cytosol)
   KEGG R04958

21. Tetradecanoyl-[acyl-carrier protein]:malonyl-CoA, EC 1.3.1.9
   NAD + Myristoyl-ACP ⇌ H+ + NADH + (2E)-Tetradecenoyl-[acp]  (cytosol)
   KEGG R04966

22. (3R)-3-Hydroxypalmitoyl-[acyl-carrier-protein] hydro-lyase, EC 2.3.1.85
   H2O + (2E)-Tetradecenoyl-[acp] → HMA  (cytosol)
   Genes: unknown gene
   KEGG R04568

23. Acetyl-CoA:carbon-dioxide ligase (ADP-forming), EC 6.4.1.2
   ATP + Acetyl-CoA + H2CO3 ⇌ H+ + ADP + Phosphate + Malonyl-CoA  (cytosol)
   KEGG R00742

24. Hexanoyl-[acyl-carrier protein]:malonyl-CoA, EC 1.3.1.9
   H+ + NADH + (2E)-Hexenoyl-[acp] → NAD + Hexanoyl-ACP  (cytosol)
   KEGG R04955

25. Palmitate:CoA ligase (AMP-forming), EC 6.2.1.3
   H+ + ATP + CoA + Palmitate → PPi + AMP + Palmitoyl-CoA  (cytosol)
   KEGG R01280

26. Decanoyl-[acyl-carrier protein]:malonyl-CoA, EC 1.3.1.9
   H+ + NADH + (2E)-Decenoyl-[acp] → NAD + Decanoyl-ACP  (cytosol)
   KEGG R04961

Subsystem: Fatty acid biosynthesis